One subsystem of 1101_or_mb1_mdr_rdr_dp_mb2_lib_bz_fix (JorgeAEP/JorgeEspejel_MasterThesis), a genome-scale metabolic model of an organism or community that the file does not name: 5 reactions and 14 genes.
The model file names no subsystems; reactions are grouped by the subsystem or pathway that their identifiers have in BiGG, VMH, KEGG or MetaCyc, so a group may be only a fragment of its pathway.

- Aminoacetone + H2O + O2 => Hydrogen peroxide + Methylglyoxal + Ammonium in the cytosol. Aminoacetone:oxygen oxidoreductase(deaminating)(flavin-containing) (EC 1.4.3.21, 1.4.3.4, 1.4.3.6), encoded by HAOEBK_01028.
- H+ + Methylglyoxal + NADPH => Acetol cytosol + NADP+ in the cytosol. Aldose reductase (methylglyoxal) (EC 1.1.1.-), encoded by HAOEBK_00585 or HAOEBK_01864 or HAOEBK_02098 or HAOEBK_02356 or HAOEBK_03045 or HAOEBK_03304 or HAOEBK_04210 or HAOEBK_04375 or HAOEBK_05706.
- H+ + Methylglyoxal + NADPH => L-Lactaldehyde + NADP+ in the cytosol. L-Lactaldehyde:NADP+ 1-oxidoreductase (EC 1.1.1.283, 1.2.1.49), encoded by HAOEBK_05727.
- H2O + (R)-S-Lactoylglutathione => Reduced glutathione + H+ + D-Lactate in the cytosol. Hydroxyacylglutathione hydrolase (EC 3.1.2.6), encoded by HAOEBK_05515.
- Dihydroxyacetone phosphate => Methylglyoxal + Phosphate in the cytosol. Methylglyoxal synthase (EC 4.2.3.3), encoded by HAOEBK_02001 or HAOEBK_03189 (can also be spontaneous).

Subsystem: Methylglyoxal Metabolism